# Fatty acid metabolism - Yersinia pseudotuberculosis IP 32953 (serotype I)
KEGG pathway yps01212
Organism: Yersinia pseudotuberculosis IP 32953 (serotype I) (Prokaryotes > Bacteria > Enterobacteria > Yersinia)
The steps and any description are KEGG's general ones. This genome's genes are matched to them by orthology.
Class: Pathway map

Fatty acid biosynthesis, elongation (module M00083, complete in this genome):
Step 1: Acetyl-[acyl-carrier protein] + Malonyl-[acyl-carrier protein] => Acetoacetyl-[acp]. Acetyl-[acyl-carrier protein] + Malonyl-[acyl-carrier protein] <=> Acetoacetyl-[acp] + CO2 + Acyl-carrier protein (R04355, EC 2.3.1.179, 2.3.1.41). Catalysed by 3-oxoacyl-[acyl-carrier-protein] synthase I: YPTB1473, fabB (YPTB2626); 3-oxoacyl-[acyl-carrier-protein] synthase II: fabF2 (YPTB1449), fabF (YPTB2469).
Step 2: Acetoacetyl-[acp] => (3R)-3-Hydroxybutanoyl-[acyl-carrier protein]. (3R)-3-Hydroxybutanoyl-[acyl-carrier protein] + NADP+ <=> Acetoacetyl-[acp] + NADPH + H+ (R04533, EC 1.1.1.100). Catalysed by 3-oxoacyl-[acyl-carrier protein] reductase: YPTB1474, fabG (YPTB2471).
Step 3: (3R)-3-Hydroxybutanoyl-[acyl-carrier protein] => But-2-enoyl-[acyl-carrier protein]. (3R)-3-Hydroxybutanoyl-[acyl-carrier protein] <=> But-2-enoyl-[acyl-carrier protein] + H2O (R04428, EC 4.2.1.59). Catalysed by 3-hydroxyacyl-[acyl-carrier protein] dehydratase / trans-2-decenoyl-[acyl-carrier protein] isomerase: fabA (YPTB1450); 3-hydroxyacyl-[acyl-carrier-protein] dehydratase: YPTB1472, fabZ (YPTB2992).
Step 4: But-2-enoyl-[acyl-carrier protein] => Butyryl-[acp]. Butyryl-[acp] + NAD+ <=> But-2-enoyl-[acyl-carrier protein] + NADH + H+ (R04429, EC 1.3.1.9). Catalysed by enoyl-[acyl-carrier protein] reductase / trans-2-enoyl-CoA reductase (NAD+): YPTB3950.
Step 5: Butyryl-[acp] + Malonyl-[acyl-carrier protein] => 3-Oxohexanoyl-[acp]. Butyryl-[acp] + Malonyl-[acyl-carrier protein] <=> 3-Oxohexanoyl-[acp] + CO2 + Acyl-carrier protein (R04952, EC 2.3.1.179, 2.3.1.41). Catalysed by 3-oxoacyl-[acyl-carrier-protein] synthase I: YPTB1473, fabB; 3-oxoacyl-[acyl-carrier-protein] synthase II: fabF2, fabF.
Step 6: 3-Oxohexanoyl-[acp] => (3R)-3-Hydroxyhexanoyl-[acyl-carrier protein]. (3R)-3-Hydroxyhexanoyl-[acyl-carrier protein] + NADP+ <=> 3-Oxohexanoyl-[acp] + NADPH + H+ (R04953, EC 1.1.1.100). Catalysed by 3-oxoacyl-[acyl-carrier protein] reductase: YPTB1474, fabG.
Step 7: (3R)-3-Hydroxyhexanoyl-[acyl-carrier protein] => trans-Hex-2-enoyl-[acp]. (3R)-3-Hydroxyhexanoyl-[acyl-carrier protein] <=> trans-Hex-2-enoyl-[acp] + H2O (R04954, EC 4.2.1.59). Catalysed by 3-hydroxyacyl-[acyl-carrier protein] dehydratase / trans-2-decenoyl-[acyl-carrier protein] isomerase: fabA; 3-hydroxyacyl-[acyl-carrier-protein] dehydratase: YPTB1472, fabZ.
Step 8: trans-Hex-2-enoyl-[acp] => Hexanoyl-[acp]. Hexanoyl-[acp] + NAD+ <=> trans-Hex-2-enoyl-[acp] + NADH + H+ (R04955, EC 1.3.1.9). Catalysed by enoyl-[acyl-carrier protein] reductase / trans-2-enoyl-CoA reductase (NAD+): YPTB3950.
Step 9: Hexanoyl-[acp] + Malonyl-[acyl-carrier protein] => 3-Oxooctanoyl-[acp]. Hexanoyl-[acp] + Malonyl-[acyl-carrier protein] <=> 3-Oxooctanoyl-[acp] + CO2 + Acyl-carrier protein (R04957, EC 2.3.1.179, 2.3.1.41). Catalysed by 3-oxoacyl-[acyl-carrier-protein] synthase I: YPTB1473, fabB; 3-oxoacyl-[acyl-carrier-protein] synthase II: fabF2, fabF.
Step 10: 3-Oxooctanoyl-[acp] => (3R)-3-Hydroxyoctanoyl-[acyl-carrier protein]. (3R)-3-Hydroxyoctanoyl-[acyl-carrier protein] + NADP+ <=> 3-Oxooctanoyl-[acp] + NADPH + H+ (R04536, EC 1.1.1.100). Catalysed by 3-oxoacyl-[acyl-carrier protein] reductase: YPTB1474, fabG.
Step 11: (3R)-3-Hydroxyoctanoyl-[acyl-carrier protein] => trans-Oct-2-enoyl-[acp]. (3R)-3-Hydroxyoctanoyl-[acyl-carrier protein] <=> trans-Oct-2-enoyl-[acp] + H2O (R04537, EC 4.2.1.59). Catalysed by 3-hydroxyacyl-[acyl-carrier protein] dehydratase / trans-2-decenoyl-[acyl-carrier protein] isomerase: fabA; 3-hydroxyacyl-[acyl-carrier-protein] dehydratase: YPTB1472, fabZ.
Step 12: trans-Oct-2-enoyl-[acp] => Octanoyl-[acp]. Octanoyl-[acp] + NAD+ <=> trans-Oct-2-enoyl-[acp] + NADH + H+ (R04958, EC 1.3.1.9). Catalysed by enoyl-[acyl-carrier protein] reductase / trans-2-enoyl-CoA reductase (NAD+): YPTB3950.
Step 13: Octanoyl-[acp] + Malonyl-[acyl-carrier protein] => 3-Oxodecanoyl-[acp]. Octanoyl-[acp] + Malonyl-[acyl-carrier protein] <=> 3-Oxodecanoyl-[acp] + CO2 + Acyl-carrier protein (R04960, EC 2.3.1.179, 2.3.1.41). Catalysed by 3-oxoacyl-[acyl-carrier-protein] synthase I: YPTB1473, fabB; 3-oxoacyl-[acyl-carrier-protein] synthase II: fabF2, fabF.
Step 14: 3-Oxodecanoyl-[acp] => (3R)-3-Hydroxydecanoyl-[acyl-carrier protein]. (3R)-3-Hydroxydecanoyl-[acyl-carrier protein] + NADP+ <=> 3-Oxodecanoyl-[acp] + NADPH (R04534, EC 1.1.1.100). Catalysed by 3-oxoacyl-[acyl-carrier protein] reductase: YPTB1474, fabG.
Step 15: (3R)-3-Hydroxydecanoyl-[acyl-carrier protein] => trans-Dec-2-enoyl-[acp]. (3R)-3-Hydroxydecanoyl-[acyl-carrier protein] <=> trans-Dec-2-enoyl-[acp] + H2O (R04535, EC 4.2.1.59). Catalysed by 3-hydroxyacyl-[acyl-carrier protein] dehydratase / trans-2-decenoyl-[acyl-carrier protein] isomerase: fabA; 3-hydroxyacyl-[acyl-carrier-protein] dehydratase: YPTB1472, fabZ.
Step 16: trans-Dec-2-enoyl-[acp] => Decanoyl-[acp]. Decanoyl-[acp] + NAD+ <=> trans-Dec-2-enoyl-[acp] + NADH + H+ (R04961, EC 1.3.1.9). Catalysed by enoyl-[acyl-carrier protein] reductase / trans-2-enoyl-CoA reductase (NAD+): YPTB3950.
Step 17: Decanoyl-[acp] + Malonyl-[acyl-carrier protein] => 3-Oxododecanoyl-[acp]. Decanoyl-[acp] + Malonyl-[acyl-carrier protein] <=> 3-Oxododecanoyl-[acp] + CO2 + Acyl-carrier protein (R04963, EC 2.3.1.179, 2.3.1.41). Catalysed by 3-oxoacyl-[acyl-carrier-protein] synthase I: YPTB1473, fabB; 3-oxoacyl-[acyl-carrier-protein] synthase II: fabF2, fabF.
Step 18: 3-Oxododecanoyl-[acp] => (3R)-3-Hydroxydodecanoyl-[acyl-carrier protein]. (3R)-3-Hydroxydodecanoyl-[acyl-carrier protein] + NADP+ <=> 3-Oxododecanoyl-[acp] + NADPH + H+ (R04964, EC 1.1.1.100). Catalysed by 3-oxoacyl-[acyl-carrier protein] reductase: YPTB1474, fabG.
Step 19: (3R)-3-Hydroxydodecanoyl-[acyl-carrier protein] => trans-Dodec-2-enoyl-[acp]. (3R)-3-Hydroxydodecanoyl-[acyl-carrier protein] <=> trans-Dodec-2-enoyl-[acp] + H2O (R04965, EC 4.2.1.59). Catalysed by 3-hydroxyacyl-[acyl-carrier protein] dehydratase / trans-2-decenoyl-[acyl-carrier protein] isomerase: fabA; 3-hydroxyacyl-[acyl-carrier-protein] dehydratase: YPTB1472, fabZ.
Step 20: trans-Dodec-2-enoyl-[acp] => Dodecanoyl-[acyl-carrier protein]. Dodecanoyl-[acyl-carrier protein] + NAD+ <=> trans-Dodec-2-enoyl-[acp] + NADH + H+ (R04724, EC 1.3.1.9). Catalysed by enoyl-[acyl-carrier protein] reductase / trans-2-enoyl-CoA reductase (NAD+): YPTB3950.
Step 21: Dodecanoyl-[acyl-carrier protein] + Malonyl-[acyl-carrier protein] => 3-Oxotetradecanoyl-[acp]. Dodecanoyl-[acyl-carrier protein] + Malonyl-[acyl-carrier protein] <=> 3-Oxotetradecanoyl-[acp] + CO2 + Acyl-carrier protein (R04726, EC 2.3.1.179, 2.3.1.41). Catalysed by 3-oxoacyl-[acyl-carrier-protein] synthase I: YPTB1473, fabB; 3-oxoacyl-[acyl-carrier-protein] synthase II: fabF2, fabF.
Step 22: 3-Oxotetradecanoyl-[acp] => (3R)-3-Hydroxytetradecanoyl-[acyl-carrier protein]. (3R)-3-Hydroxytetradecanoyl-[acyl-carrier protein] + NADP+ <=> 3-Oxotetradecanoyl-[acp] + NADPH + H+ (R04566, EC 1.1.1.100). Catalysed by 3-oxoacyl-[acyl-carrier protein] reductase: YPTB1474, fabG.
Step 23: (3R)-3-Hydroxytetradecanoyl-[acyl-carrier protein] => trans-Tetradec-2-enoyl-[acp]. (3R)-3-Hydroxytetradecanoyl-[acyl-carrier protein] <=> trans-Tetradec-2-enoyl-[acp] + H2O (R04568, EC 4.2.1.59). Catalysed by 3-hydroxyacyl-[acyl-carrier protein] dehydratase / trans-2-decenoyl-[acyl-carrier protein] isomerase: fabA; 3-hydroxyacyl-[acyl-carrier-protein] dehydratase: YPTB1472, fabZ.
Step 24: trans-Tetradec-2-enoyl-[acp] => Tetradecanoyl-[acp]. Tetradecanoyl-[acp] + NAD+ <=> trans-Tetradec-2-enoyl-[acp] + NADH + H+ (R04966, EC 1.3.1.9). Catalysed by enoyl-[acyl-carrier protein] reductase / trans-2-enoyl-CoA reductase (NAD+): YPTB3950.
Step 25: Tetradecanoyl-[acp] + Malonyl-[acyl-carrier protein] => 3-Oxohexadecanoyl-[acp]. Tetradecanoyl-[acp] + Malonyl-[acyl-carrier protein] <=> 3-Oxohexadecanoyl-[acp] + CO2 + Acyl-carrier protein (R04968, EC 2.3.1.179, 2.3.1.41). Catalysed by 3-oxoacyl-[acyl-carrier-protein] synthase I: YPTB1473, fabB; 3-oxoacyl-[acyl-carrier-protein] synthase II: fabF2, fabF.
Step 26: 3-Oxohexadecanoyl-[acp] => (3R)-3-Hydroxypalmitoyl-[acyl-carrier protein]. (3R)-3-Hydroxypalmitoyl-[acyl-carrier protein] + NADP+ <=> 3-Oxohexadecanoyl-[acp] + NADPH + H+ (R04543, EC 1.1.1.100). Catalysed by 3-oxoacyl-[acyl-carrier protein] reductase: YPTB1474, fabG.
Step 27: (3R)-3-Hydroxypalmitoyl-[acyl-carrier protein] => trans-Hexadec-2-enoyl-[acp]. (3R)-3-Hydroxypalmitoyl-[acyl-carrier protein] <=> trans-Hexadec-2-enoyl-[acp] + H2O (R04544, EC 4.2.1.59). Catalysed by 3-hydroxyacyl-[acyl-carrier protein] dehydratase / trans-2-decenoyl-[acyl-carrier protein] isomerase: fabA; 3-hydroxyacyl-[acyl-carrier-protein] dehydratase: YPTB1472, fabZ.
Step 28: trans-Hexadec-2-enoyl-[acp] => Hexadecanoyl-[acp]. Hexadecanoyl-[acp] + NAD+ <=> trans-Hexadec-2-enoyl-[acp] + NADH + H+ (R04969, EC 1.3.1.9). Catalysed by enoyl-[acyl-carrier protein] reductase / trans-2-enoyl-CoA reductase (NAD+): YPTB3950.

beta-Oxidation (module M00087, complete in this genome):
Step 1: Palmitoyl-CoA => trans-Hexadec-2-enoyl-CoA. Palmitoyl-CoA + FAD <=> trans-Hexadec-2-enoyl-CoA + FADH2 (R01279, EC 1.3.99.-). Catalysed by acyl-CoA dehydrogenase: fadF (YPTB0883).
Step 2: trans-Hexadec-2-enoyl-CoA <=> (S)-3-Hydroxyhexadecanoyl-CoA. (S)-3-Hydroxyhexadecanoyl-CoA <=> trans-Hexadec-2-enoyl-CoA + H2O (R04738, EC 4.2.1.17). Catalysed by 3-hydroxyacyl-CoA dehydrogenase / enoyl-CoA hydratase / 3-hydroxybutyryl-CoA epimerase: faoA (YPTB2636); 3-hydroxyacyl-CoA dehydrogenase / enoyl-CoA hydratase / 3-hydroxybutyryl-CoA epimerase / enoyl-CoA isomerase: fadB (YPTB0267).
Step 3: (S)-3-Hydroxyhexadecanoyl-CoA <=> 3-Oxopalmitoyl-CoA. (S)-3-Hydroxyhexadecanoyl-CoA + NAD+ <=> 3-Oxopalmitoyl-CoA + NADH + H+ (R04737, EC 1.1.1.35). Catalysed by 3-hydroxyacyl-CoA dehydrogenase / enoyl-CoA hydratase / 3-hydroxybutyryl-CoA epimerase: faoA; 3-hydroxyacyl-CoA dehydrogenase / enoyl-CoA hydratase / 3-hydroxybutyryl-CoA epimerase / enoyl-CoA isomerase: fadB.
Step 4: 3-Oxopalmitoyl-CoA <=> Tetradecanoyl-CoA + Acetyl-CoA. Tetradecanoyl-CoA + Acetyl-CoA <=> CoA + 3-Oxopalmitoyl-CoA (R03991, EC 2.3.1.16). Catalysed by acetyl-CoA acyltransferase: fadA (YPTB0266), YPTB2637.
Step 5: Tetradecanoyl-CoA => trans-Tetradec-2-enoyl-CoA. Tetradecanoyl-CoA + FAD <=> trans-Tetradec-2-enoyl-CoA + FADH2 (R03990, EC 1.3.99.-). Catalysed by acyl-CoA dehydrogenase: fadF.
Step 6: trans-Tetradec-2-enoyl-CoA <=> (S)-3-Hydroxytetradecanoyl-CoA. (S)-3-Hydroxytetradecanoyl-CoA <=> trans-Tetradec-2-enoyl-CoA + H2O (R04740, EC 4.2.1.17). Catalysed by 3-hydroxyacyl-CoA dehydrogenase / enoyl-CoA hydratase / 3-hydroxybutyryl-CoA epimerase: faoA; 3-hydroxyacyl-CoA dehydrogenase / enoyl-CoA hydratase / 3-hydroxybutyryl-CoA epimerase / enoyl-CoA isomerase: fadB.
Step 7: (S)-3-Hydroxytetradecanoyl-CoA <=> 3-Oxotetradecanoyl-CoA. (S)-3-Hydroxytetradecanoyl-CoA + NAD+ <=> 3-Oxotetradecanoyl-CoA + NADH (R04739, EC 1.1.1.35). Catalysed by 3-hydroxyacyl-CoA dehydrogenase / enoyl-CoA hydratase / 3-hydroxybutyryl-CoA epimerase: faoA; 3-hydroxyacyl-CoA dehydrogenase / enoyl-CoA hydratase / 3-hydroxybutyryl-CoA epimerase / enoyl-CoA isomerase: fadB.
Step 8: 3-Oxotetradecanoyl-CoA <=> Lauroyl-CoA + Acetyl-CoA. Lauroyl-CoA + Acetyl-CoA <=> CoA + 3-Oxotetradecanoyl-CoA (R03858, EC 2.3.1.16). Catalysed by acetyl-CoA acyltransferase: fadA, YPTB2637.
Step 9: Lauroyl-CoA => 2-trans-Dodecenoyl-CoA. Lauroyl-CoA + FAD <=> 2-trans-Dodecenoyl-CoA + FADH2 (R03857, EC 1.3.99.-). Catalysed by acyl-CoA dehydrogenase: fadF.
Step 10: 2-trans-Dodecenoyl-CoA <=> (S)-3-Hydroxydodecanoyl-CoA. (S)-3-Hydroxydodecanoyl-CoA <=> 2-trans-Dodecenoyl-CoA + H2O (R04170, EC 4.2.1.17). Catalysed by 3-hydroxyacyl-CoA dehydrogenase / enoyl-CoA hydratase / 3-hydroxybutyryl-CoA epimerase: faoA; 3-hydroxyacyl-CoA dehydrogenase / enoyl-CoA hydratase / 3-hydroxybutyryl-CoA epimerase / enoyl-CoA isomerase: fadB.
Step 11: (S)-3-Hydroxydodecanoyl-CoA <=> 3-Oxododecanoyl-CoA. (S)-3-Hydroxydodecanoyl-CoA + NAD+ <=> 3-Oxododecanoyl-CoA + NADH + H+ (R04741, EC 1.1.1.35). Catalysed by 3-hydroxyacyl-CoA dehydrogenase / enoyl-CoA hydratase / 3-hydroxybutyryl-CoA epimerase: faoA; 3-hydroxyacyl-CoA dehydrogenase / enoyl-CoA hydratase / 3-hydroxybutyryl-CoA epimerase / enoyl-CoA isomerase: fadB.
Step 12: 3-Oxododecanoyl-CoA <=> Decanoyl-CoA + Acetyl-CoA. Decanoyl-CoA + Acetyl-CoA <=> CoA + 3-Oxododecanoyl-CoA (R04742, EC 2.3.1.16). Catalysed by acetyl-CoA acyltransferase: fadA, YPTB2637.
Step 13: Decanoyl-CoA => trans-Dec-2-enoyl-CoA. Decanoyl-CoA + FAD <=> trans-Dec-2-enoyl-CoA + FADH2 (R04754, EC 1.3.99.-). Catalysed by acyl-CoA dehydrogenase: fadF.
Step 14: trans-Dec-2-enoyl-CoA <=> (S)-Hydroxydecanoyl-CoA. (S)-Hydroxydecanoyl-CoA <=> trans-Dec-2-enoyl-CoA + H2O (R04744, EC 4.2.1.17). Catalysed by 3-hydroxyacyl-CoA dehydrogenase / enoyl-CoA hydratase / 3-hydroxybutyryl-CoA epimerase: faoA; 3-hydroxyacyl-CoA dehydrogenase / enoyl-CoA hydratase / 3-hydroxybutyryl-CoA epimerase / enoyl-CoA isomerase: fadB.
Step 15: (S)-Hydroxydecanoyl-CoA <=> 3-Oxodecanoyl-CoA. Reaction R04743. No gene is listed for this step.
Step 16: 3-Oxodecanoyl-CoA <=> Octanoyl-CoA + Acetyl-CoA. Octanoyl-CoA + Acetyl-CoA <=> CoA + 3-Oxodecanoyl-CoA (R03778, EC 2.3.1.16). Catalysed by acetyl-CoA acyltransferase: fadA, YPTB2637.
Step 17: Octanoyl-CoA => trans-Oct-2-enoyl-CoA. Octanoyl-CoA + FAD <=> trans-Oct-2-enoyl-CoA + FADH2 (R03777, EC 1.3.99.-). Catalysed by acyl-CoA dehydrogenase: fadF.
Step 18: trans-Oct-2-enoyl-CoA <=> (S)-3-Hydroxyoctanoyl-CoA. (S)-3-Hydroxyoctanoyl-CoA <=> trans-Oct-2-enoyl-CoA + H2O (R04746, EC 4.2.1.17). Catalysed by 3-hydroxyacyl-CoA dehydrogenase / enoyl-CoA hydratase / 3-hydroxybutyryl-CoA epimerase: faoA; 3-hydroxyacyl-CoA dehydrogenase / enoyl-CoA hydratase / 3-hydroxybutyryl-CoA epimerase / enoyl-CoA isomerase: fadB.
Step 19: (S)-3-Hydroxyoctanoyl-CoA <=> 3-Oxooctanoyl-CoA. (S)-3-Hydroxyoctanoyl-CoA + NAD+ <=> 3-Oxooctanoyl-CoA + NADH + H+ (R04745, EC 1.1.1.35). Catalysed by 3-hydroxyacyl-CoA dehydrogenase / enoyl-CoA hydratase / 3-hydroxybutyryl-CoA epimerase: faoA; 3-hydroxyacyl-CoA dehydrogenase / enoyl-CoA hydratase / 3-hydroxybutyryl-CoA epimerase / enoyl-CoA isomerase: fadB.
Step 20: 3-Oxooctanoyl-CoA <=> Hexanoyl-CoA + Acetyl-CoA. Hexanoyl-CoA + Acetyl-CoA <=> CoA + 3-Oxooctanoyl-CoA (R04747, EC 2.3.1.16). Catalysed by acetyl-CoA acyltransferase: fadA, YPTB2637.
Step 21: Hexanoyl-CoA => trans-Hex-2-enoyl-CoA. Hexanoyl-CoA + FAD <=> trans-Hex-2-enoyl-CoA + FADH2 (R04751, EC 1.3.99.-). Catalysed by acyl-CoA dehydrogenase: fadF.
Step 22: trans-Hex-2-enoyl-CoA <=> (S)-Hydroxyhexanoyl-CoA. (S)-Hydroxyhexanoyl-CoA <=> trans-Hex-2-enoyl-CoA + H2O (R04749, EC 4.2.1.17). Catalysed by 3-hydroxyacyl-CoA dehydrogenase / enoyl-CoA hydratase / 3-hydroxybutyryl-CoA epimerase: faoA; 3-hydroxyacyl-CoA dehydrogenase / enoyl-CoA hydratase / 3-hydroxybutyryl-CoA epimerase / enoyl-CoA isomerase: fadB.
Step 23: (S)-Hydroxyhexanoyl-CoA <=> 3-Oxohexanoyl-CoA. (S)-Hydroxyhexanoyl-CoA + NAD+ <=> 3-Oxohexanoyl-CoA + NADH + H+ (R04748, EC 1.1.1.35). Catalysed by 3-hydroxyacyl-CoA dehydrogenase / enoyl-CoA hydratase / 3-hydroxybutyryl-CoA epimerase: faoA; 3-hydroxyacyl-CoA dehydrogenase / enoyl-CoA hydratase / 3-hydroxybutyryl-CoA epimerase / enoyl-CoA isomerase: fadB.
Step 24: 3-Oxohexanoyl-CoA <=> Butanoyl-CoA + Acetyl-CoA. Acetyl-CoA + Butanoyl-CoA <=> CoA + 3-Oxohexanoyl-CoA (R01177, EC 2.3.1.16). Catalysed by acetyl-CoA acyltransferase: fadA, YPTB2637.
Step 25: Butanoyl-CoA <=> Crotonoyl-CoA. Butanoyl-CoA + FAD <=> FADH2 + Crotonoyl-CoA (R01175, EC 1.3.99.-). Catalysed by acyl-CoA dehydrogenase: fadF.
Step 26: Crotonoyl-CoA <=> (S)-3-Hydroxybutanoyl-CoA. (S)-3-Hydroxybutanoyl-CoA <=> Crotonoyl-CoA + H2O (R03026, EC 4.2.1.17). Catalysed by 3-hydroxyacyl-CoA dehydrogenase / enoyl-CoA hydratase / 3-hydroxybutyryl-CoA epimerase: faoA; 3-hydroxyacyl-CoA dehydrogenase / enoyl-CoA hydratase / 3-hydroxybutyryl-CoA epimerase / enoyl-CoA isomerase: fadB.
Step 27: (S)-3-Hydroxybutanoyl-CoA <=> Acetoacetyl-CoA. (S)-3-Hydroxybutanoyl-CoA + NAD+ <=> Acetoacetyl-CoA + NADH + H+ (R01975, EC 1.1.1.35). Catalysed by 3-hydroxyacyl-CoA dehydrogenase / enoyl-CoA hydratase / 3-hydroxybutyryl-CoA epimerase: faoA; 3-hydroxyacyl-CoA dehydrogenase / enoyl-CoA hydratase / 3-hydroxybutyryl-CoA epimerase / enoyl-CoA isomerase: fadB.
Step 28: Acetoacetyl-CoA <=> Acetyl-CoA. 2 Acetyl-CoA <=> CoA + Acetoacetyl-CoA (R00238, EC 2.3.1.16). Catalysed by acetyl-CoA acyltransferase: fadA, YPTB2637.

Fatty acid biosynthesis, initiation (module M00082, complete in this genome):
Step 1: Acetyl-CoA => Malonyl-CoA. ATP + Acetyl-CoA + HCO3- <=> ADP + Orthophosphate + Malonyl-CoA (R00742, EC 6.4.1.2). Catalysed by acetyl-CoA carboxylase, biotin carboxylase subunit: accC (YPTB3572); acetyl-CoA carboxylase carboxyl transferase subunit alpha: accA (YPTB2987); acetyl-CoA carboxylase carboxyl transferase subunit beta: accD (YPTB2616); acetyl-CoA carboxylase biotin carboxyl carrier protein: accB (YPTB3571).
Step 2: Malonyl-CoA => Malonyl-[acyl-carrier protein]. Malonyl-CoA + Acyl-carrier protein <=> CoA + Malonyl-[acyl-carrier protein] (R01626, EC 2.3.1.39). Catalysed by [acyl-carrier-protein] S-malonyltransferase: YPTB1481, fabD (YPTB2472).
Step 3: From the substrate of step 1: Acetyl-CoA => Acetyl-[acyl-carrier protein]. Reaction R01624. No gene is listed for this step.
Step 4: Acetyl-[acyl-carrier protein] + Malonyl-[acyl-carrier protein] => Acetoacetyl-[acp]. Reaction R04355 (YPTB1473, fabB, fabF2, fabF), as in step 1 of module M00083.
  Alternative to steps 3-4: Acetyl-CoA + Malonyl-[acyl-carrier protein] => Acetoacetyl-[acp]. Acetyl-CoA + Malonyl-[acyl-carrier protein] <=> Acetoacetyl-[acp] + CoA + CO2 (R10707, EC 2.3.1.180). Catalysed by 3-oxoacyl-[acyl-carrier-protein] synthase III: YPTB1971, fabH (YPTB2473).

Further reactions:
  Hexadecanoic acid => Palmitoyl-CoA. ATP + Hexadecanoic acid + CoA <=> AMP + Palmitoyl-CoA + Diphosphate (R01280, EC 6.2.1.3). Catalysed by long-chain-fatty-acid---CoA ligase: YPTB0674, fadD (YPTB2057).
  Hexadecanoyl-[acp] => 3-Oxostearoyl-[acp]. Hexadecanoyl-[acp] + Malonyl-[acyl-carrier protein] <=> 3-Oxostearoyl-[acp] + Acyl-carrier protein + CO2 (R07762, EC 2.3.1.179, 2.3.1.41). Catalysed by 3-oxoacyl-[acyl-carrier-protein] synthase I: YPTB1473, fabB; 3-oxoacyl-[acyl-carrier-protein] synthase II: fabF2, fabF.
  3-Oxostearoyl-[acp] => (3R)-3-Hydroxyoctadecanoyl-[acyl-carrier protein]. 3-Oxostearoyl-[acp] + NADPH + H+ <=> (3R)-3-Hydroxyoctadecanoyl-[acyl-carrier protein] + NADP+ (R07763, EC 1.1.1.100). Catalysed by 3-oxoacyl-[acyl-carrier protein] reductase: YPTB1474, fabG.
  (3R)-3-Hydroxyoctadecanoyl-[acyl-carrier protein] => (2E)-Octadecenoyl-[acp]. (3R)-3-Hydroxyoctadecanoyl-[acyl-carrier protein] <=> (2E)-Octadecenoyl-[acp] + H2O (R07764, EC 2.3.1.-, 4.2.1.-). Catalysed by 3-hydroxyacyl-[acyl-carrier-protein] dehydratase: YPTB1472, fabZ.

Modules complete in this genome:
  beta-Oxidation, acyl-CoA synthesis (M00086)
  Fatty acid biosynthesis, initiation (M00082)
  Fatty acid biosynthesis, elongation (M00083)
  beta-Oxidation (M00087)
